One subsystem of halo_metacycmodel_50 (Halo-GEM), a genome-scale metabolic model of an organism that the file does not name: 4 reactions and 4 genes.

1. L-aspartate oxidase, EC 1.4.3.16
   L-aspartate + oxygen → hydrogen peroxide + 2-iminosuccinate + H+  (system)
   Genes: g3240

2. quinolinate synthase, EC 2.5.1.72
   glycerone phosphate + 2-iminosuccinate → phosphate + quinolinate + 2 H2O  (system)
   Genes: g1172

3. quinolinate phosphoribosyl transferase (decarboxylating);quinolinate phosphoribosyltransferase (decarboxylating);nicotinate-nucleotide pyrophosphorylase, EC 2.4.2.19
   2 H+ + 5-phospho-alpha-D-ribose 1-diphosphate + quinolinate → CO2 + beta-nicotinate D-ribonucleotide + diphosphate  (system)
   Genes: g1145

4. nicotinate mononucleotide adenylyltransferase;nicotinate-mononucleotide adenylyltransferase;nicotinamide mononucleotide adenylyltransferase;nicotinate nucleotide adenylyltransferase, EC 2.7.7.18
   ATP + beta-nicotinate D-ribonucleotide + H+ → nicotinate adenine dinucleotide + diphosphate  (system)
   Genes: g3558

Subsystem: NAD de novo biosynthesis I (from aspartate)